A KEGG organism pathway
Organism: Caloramator sp. Dgby_cultured_2 (Prokaryotes > Bacteria > Clostridia > Caloramator)
Projected from a reference pathway through KEGG orthologs, so not all of it need apply to this organism.

[Reactions]
* L-Glutamine => Ammonia + L-Glutamate. L-Glutamine + H2O <=> L-Glutamate + Ammonia (R00256, EC 3.5.1.2). Catalysed by glutaminase: glsA (PWK10_11560).
* L-Aspartate <=> Oxaloacetate. L-Aspartate + 2-Oxoglutarate <=> Oxaloacetate + L-Glutamate (R00355, EC 2.6.1.1). Catalysed by aspartate aminotransferase: PWK10_08465.
* L-Aspartate => N-Carbamoyl-L-aspartate. Carbamoyl phosphate + L-Aspartate <=> Orthophosphate + N-Carbamoyl-L-aspartate (R01397, EC 2.1.3.2). Catalysed by aspartate carbamoyltransferase regulatory subunit: PWK10_16965.
* N-(L-Arginino)succinate => Fumarate. N-(L-Arginino)succinate <=> Fumarate + L-Arginine (R01086, EC 4.3.2.1). Catalysed by argininosuccinate lyase: argH (PWK10_09330).

Name of this pathway: Alanine, aspartate and glutamate metabolism - Caloramator sp. Dgby_cultured_2
KEGG pathway cald00250
Class: Metabolism > Amino acid metabolism
